Cell wall biosynthesis in Streptococcus sp GMD5S
Subsystem of AGORA2 Streptococcus sp GMD5S, a genome-scale metabolic model of Streptococcus sp GMD5S, version 2.01. It holds 38 reactions and 22 genes.

- N-Acetyl-beta-D-mannosaminyl-1,4-N-acetyl-D- glucosaminyldiphosphoundecaprenol + 45 CDPglycerol ⇌ 45 CMP + 45 H+ + Prenol-45n teichoic acid in the cytosol. CDP-glycerol polyglycerophosphate glycerophosphotransferase, no gene assigned. MetaNetX MNXR28650.
- 45 D-alanine + 45 ATP + Prenol-45n teichoic acid → 45 AMP + 45 H2O + 45 Diphosphate + Prenol-45n teichoic acid-alanine substituted in the cytosol. D-alanine-polyphosphoribitol ligase, encoded by (GMD5S_RS0207550 or GMD5S_RS0201315) and GMD5S_RS0207545 and GMD5S_RS0207555 and (GMD5S_RS0207540 or GMD5S_RS0201310). MetaNetX MNXR28649.
- Peptidoglycan polymer (n-1 subunits) + Prenol-45n teichoic acid-alanine substituted ⇌ glycerol teichoic acid (n=45), linked, D-ala substituted + Undecaprenyl phosphate in the cytosol. Teichoic acid D-alanine substituted export, no gene assigned. MetaNetX MNXR28654.
- UDP-N-acetyl-alpha-D-glucosamine(2-) + Undecaprenyl phosphate → UMP + Undecaprenyl diphospho N-acetyl-glucosamine in the cytosol. UDP-N-acetylglucosamine:undecaprenylphosphate N-acetylglucosamine -1-phosphate transferase (EC 2.7.8.33), no gene assigned. MetaNetX MNXR81467.
- H2O + 30 UDP-N-acetyl-D-galactosamine(2-) + 30 UDPglucose ⇌ minor teichoic acid (acetylgalactosamine glucose phosphate, n=30) + 30 UDP + 30 UMP in the cytosol. Minor teichoic acid synthesis (n=30), no gene assigned. MetaNetX MNXR84311.
- UDP-N-acetylmuramoyl-L-alanyl-gamma-D-glutamyl-L-lysyl-D-alanyl-D-alanine + Undecaprenyl phosphate → Undecaprenyl-diphospho-N-acetylmuramoyl-L-alanyl-gamma-D-glutamyl-L-lysyl-D-alanyl-D-alanine + UMP in the cytosol. phospho-N-acetylmuramoyl-pentapeptide-transferase (gamma-glutamate) (EC 2.7.8.13), encoded by GMD5S_RS0206085. MetaNetX MNXR55822.
- Undecaprenyl-diphospho-N-acetylmuramoyl-L-alanyl-gamma-D-glutamyl-L-lysyl-D-alanyl-D-alanine + UDP-N-acetyl-alpha-D-glucosamine(2-) → H+ + Undecaprenyl-diphospho-N-acetylmuramoyl-(N-acetylglucosamine)-L-alanyl-gamma-D-glutamyl-L-lysyl-D-alanyl-D-alanine + UDP in the cytosol. UDP-N-acetylglucosamine-N-acetylmuramyl-(pentapeptide)pyrophosphoryl-undecaprenol N-acetylglucosamine transferase (EC 2.4.1.227), encoded by GMD5S_RS0205115. MetaNetX MNXR55984.
- ATP + Ammonium + Undecaprenyl-diphospho-N-acetylmuramoyl-(N-acetylglucosamine)-L-alanyl-gamma-D-glutamyl-L-lysyl-D-alanyl-D-alanine → ADP + H+ + phosphate + Undecaprenyl-diphospho-N-acetylmuramoyl-(N-acetylglucosamine)-L-alanyl-D-isoglutaminyl-L-lysyl-D-alanyl-D-alanine in the cytosol. glutamine synthetase (uaaGgla) (EC 6.3.1.2), encoded by GMD5S_RS0206195. MetaNetX MNXR83020.
- Undecaprenyl phosphate + UDP-N-acetylmuramoyl-L-alanyl-D-glutamyl-meso-2,6-diaminopimeloyl-D-alanyl-D-alanine → Undecaprenyl-diphospho-N-acetylmuramoyl-L-alanyl-D-glutamyl-meso-2,6-diaminopimeloyl-D-alanyl-D-alanine + UMP in the cytosol. phospho-N-acetylmuramoyl-pentapeptide-transferase (meso-2,6-diaminopimelate) (EC 2.7.8.13), encoded by GMD5S_RS0206085. MetaNetX MNXR4101.
- UDP-N-acetyl-alpha-D-glucosamine(2-) + Undecaprenyl-diphospho-N-acetylmuramoyl-L-alanyl-D-glutamyl-meso-2,6-diaminopimeloyl-D-alanyl-D-alanine → H+ + Undecaprenyl-diphospho-N-acetylmuramoyl-(N-acetylglucosamine)-L-ala-D-glu-meso-2,6-diaminopimeloyl-D-ala-D-ala + UDP in the cytosol. UDP-N-acetylglucosamine-N-acetylmuramyl-(pentapeptide)pyrophosphoryl-undecaprenol N-acetylglucosamine transferase (EC 2.4.1.227), encoded by GMD5S_RS0205115. MetaNetX MNXR55985.
- ATP + Ammonium + Undecaprenyl-diphospho-N-acetylmuramoyl-(N-acetylglucosamine)-L-ala-D-glu-meso-2,6-diaminopimeloyl-D-ala-D-ala → ADP + H+ + phosphate + Undecaprenyl-diphospho-N-acetylmuramoyl-(N-acetylglucosamine)-L-alanyl-D-glutaminyl-meso-2,6-diaminopimeloyl-D-alanyl-D-alanine in the cytosol. glutamine synthetase (uaagmda) (EC 6.3.1.2), encoded by GMD5S_RS0206195. MetaNetX MNXR83021.
- Peptidoglycan polymer (n-1 subunits) + H+ + Undecaprenyl-diphospho-N-acetylmuramoyl-(N-acetylglucosamine)-L-ala-D-glu-meso-2,6-diaminopimeloyl-D-ala-D-ala → Peptidoglycan polymer (n subunits) + CO2 + Undecaprenyl diphosphate in the cytosol. Peptidoglycan subunit synthesis, encoded by GMD5S_RS0207860 or GMD5S_RS0206905 or GMD5S_RS0200425. MetaNetX MNXR67415.
- H2O + Undecaprenyl diphosphate → H+ + phosphate + Undecaprenyl phosphate in the cytosol. undecaprenyl-diphosphatase (EC 3.6.1.27), encoded by GMD5S_RS0200600. MetaNetX MNXR55989.
- Peptidoglycan polymer (n-1 subunits) + Prenol-45n teichoic acid-glucose substituted ⇌ glycerol teichoic acid (n=45), linked, glucose substituted + Undecaprenyl phosphate in the cytosol. Teichoic acid glucose substituted export, no gene assigned. MetaNetX MNXR28653.
- Peptidoglycan polymer (n-1 subunits) + Prenol-45n teichoic acid ⇌ glycerol teichoic acid (n=45), linked, unsubstituted + Undecaprenyl phosphate in the cytosol. Teichoic acid unsubstituted export, no gene assigned. MetaNetX MNXR28652.
- Prenol-45n teichoic acid + 45 UDPglucose ⇌ 45 H+ + Prenol-45n teichoic acid-glucose substituted + 45 UDP in the cytosol. Polyglycerol-phosphate alpha-glucosyltransferase, no gene assigned. MetaNetX MNXR80491.
- Acetyl-CoA + D-Glucosamine 1-phosphate → N-Acetyl-D-glucosamine 1-phosphate + CoA + H+ in the cytosol. glucosamine-1-phosphate N-acetyltransferase (EC 2.3.1.157), encoded by GMD5S_RS0205400 and GMD5S_RS0205400. MetaNetX MNXR2417.
- ATP + Ammonium + Undecaprenyl-diphospho-N-acetylmuramoyl-(N-acetylglucosamine)-L-alanyl-D-glutamyl-L-lysyl-D-alanyl-D-alanine → ADP + H+ + phosphate + Undecaprenyl-diphospho-N-acetylmuramoyl-(N-acetylglucosamine)-L-alanyl-D-glutaminyl-L-lysyl-D-alanyl-D-alanine in the cytosol. glutamine synthetase (uaaAgld) (EC 6.3.1.2), encoded by GMD5S_RS0206195. MetaNetX MNXR83019.
- Glycerol 3-phosphate + fa6coa,Iso-C16:0 CoA Isohexadecanoyl-CoA ⇌ 1-hexadecanoyl-sn-glycerol 3-phosphate + CoA in the cytosol. Hexadecanoyl(palmitoyl)-glycerol-3-phosphate O-acyltransferase, encoded by GMD5S_RS0209210 and GMD5S_RS0206590. MetaNetX MNXR80496.
- D-Glucosamine 1-phosphate ⇌ D-Glucosamine 6-phosphate in the cytosol. phosphoglucosamine mutase (EC 5.4.2.10), encoded by GMD5S_RS0206310. MetaNetX MNXR4183.
- Glycerol 3-phosphate + Stearoyl-CoA (n-C18:0CoA) → 1-octadecanoyl-sn-glycerol 3-phosphate + CoA in the cytosol. Stearoyl-glycerol-3-phosphate O-acyltransferase, encoded by GMD5S_RS0209210 and GMD5S_RS0206590. MetaNetX MNXR92341.
- Glycerol 3-phosphate + Tetradecanoyl-CoA (n-C14:0CoA) ⇌ 1-tetradecanoyl-sn-glycerol 3-phosphate + CoA in the cytosol. Tetradecanoyl-CoA(myristoyl)-glycerol-3-phosphate O-acyltransferase, encoded by GMD5S_RS0206590 and GMD5S_RS0209210. MetaNetX MNXR28660.
- dTDP-4-dehydro-6-deoxy-alpha-D-glucose(2-) → dTDP-4-dehydro-6-deoxy-L-mannose(2-) in the cytosol. DTDP-4-Dehydrorhamnose 3, 5-Epimerase (EC 5.1.3.13), encoded by GMD5S_RS0200455. MetaNetX MNXR74752.
- 24 D-alanine + 24 ATP + Myristoyllipoteichoic acid (n=24), linked, unsubstituted → 24 AMP + 24 H2O + Myristoyllipoteichoic acid (n=24), linked, D-alanine substituted + 24 Diphosphate in the cytosol. Myristoyl-lipoteichoic acid synthesis n=24 unlinked D-alanine substituted, encoded by GMD5S_RS0201310 or GMD5S_RS0207540. MetaNetX MNXR94336.
- 24 D-alanine + 24 ATP + Palmitoyllipoteichoic acid (n=24), linked, unsubstituted → 24 AMP + 24 H2O + Palmitoyllipoteichoic acid (n=24), linked, D-alanine substituted + 24 Diphosphate in the cytosol. Palmitoyl-lipoteichoic acid synthesis n=24 unlinked D-alanine substituted, encoded by GMD5S_RS0201310 or GMD5S_RS0207540. MetaNetX MNXR28773.
- 24 D-alanine + 24 ATP + Stearoyllipoteichoic acid (n=24), linked, unsubstituted → 24 AMP + 24 H2O + 24 Diphosphate + Stearoyllipoteichoic acid (n=24), linked, D-alanine substituted in the cytosol. Stearoyl-lipoteichoic acid synthesis n=24 unlinked D-alanine substituted, encoded by GMD5S_RS0201310 or GMD5S_RS0207540. MetaNetX MNXR28775.
- Anteisopentadecanoyllipoteichoic acid (n=24), linked, unsubstituted + 24 D-alanine + 24 ATP → Anteisopentadecanoyllipoteichoic acid (n=24), linked, D-alanine substituted + 24 AMP + 24 H2O + 24 Diphosphate in the cytosol. Anteisopentadecanoyl-lipoteichoic acid synthesis n=24 unlinked D-alanine substituted, encoded by GMD5S_RS0201310 or GMD5S_RS0207540. MetaNetX MNXR80543.
- Anteisoheptadecanoyllipoteichoic acid (n=24), linked, unsubstituted + 24 D-alanine + 24 ATP → Anteisoheptadecanoyllipoteichoic acid (n=24), linked, D-alanine substituted + 24 AMP + 24 H2O + 24 Diphosphate in the cytosol. Anteisoheptadecanoyl-lipoteichoic acid synthesis n=24 unlinked D-alanine substituted, encoded by GMD5S_RS0207540 or GMD5S_RS0201310. MetaNetX MNXR28777.
- 24 D-alanine + 24 ATP + Isotetradecanoyllipoteichoic acid (n=24), linked, unsubstituted → 24 AMP + 24 H2O + Isotetradecanoyllipoteichoic acid (n=24), linked, D-alanine substituted + 24 Diphosphate in the cytosol. Isotetradecanoyl-lipoteichoic acid synthesis n=24 unlinked D-alanine substituted, encoded by GMD5S_RS0201310 or GMD5S_RS0207540. MetaNetX MNXR28778.
- 24 D-alanine + 24 ATP + Isopentadecanoyllipoteichoic acid (n=24), linked, unsubstituted → 24 AMP + 24 H2O + Isopentadecanoyllipoteichoic acid (n=24), linked, D-alanine substituted + 24 Diphosphate in the cytosol. Isopentadecanoyl-lipoteichoic acid synthesis n=24 unlinked D-alanine substituted, encoded by GMD5S_RS0207540 or GMD5S_RS0201310. MetaNetX MNXR28779.
- 24 D-alanine + 24 ATP + Isohexadecanoyllipoteichoic acid (n=24), linked, unsubstituted → 24 AMP + 24 H2O + Isohexadecanoyllipoteichoic acid (n=24), linked, D-alanine substituted + 24 Diphosphate in the cytosol. Isohexadecanoyl-lipoteichoic acid synthesis n=24 unlinked D-alanine substituted, encoded by GMD5S_RS0207540 or GMD5S_RS0201310. MetaNetX MNXR28781.
- 24 D-alanine + 24 ATP + Isoheptadecanoyllipoteichoic acid (n=24), linked, unsubstituted → 24 AMP + 24 H2O + Isoheptadecanoyllipoteichoic acid (n=24), linked, D-alanine substituted + 24 Diphosphate in the cytosol. Isoheptadecanoyl-lipoteichoic acid synthesis n=24 unlinked D-alanine substituted, encoded by GMD5S_RS0207540 or GMD5S_RS0201310. MetaNetX MNXR28776.
- H+ + NADPH + UDP-N-acetyl-3-O-(1-carboxyvinyl)-D-glucosamine → NADP+ + UDP-N-acetylmuramate in the cytosol. UDP-N-acetylenolpyruvoylglucosamine reductase (EC 1.1.1.158), encoded by GMD5S_RS0204375. MetaNetX MNXR55988.
- L-alanine + ATP + UDP-N-acetylmuramate → ADP + H+ + phosphate + UDP-N-acetylmuramoyl-L-alanine in the cytosol. UDP-N-acetylmuramoyl-L-alanine synthetase (EC 6.3.2.8), encoded by GMD5S_RS0207980. MetaNetX MNXR55986.
- ATP + D-Glutamate + UDP-N-acetylmuramoyl-L-alanine → ADP + H+ + phosphate + UDP-N-acetylmuramoyl-L-alanyl-D-glutamate in the cytosol. UDP-N-acetylmuramoyl-L-alanyl-D-glutamate synthetase (EC 6.3.2.9), encoded by GMD5S_RS0205110. MetaNetX MNXR5205.
- meso-2,6-Diaminoheptanedioate + ATP + UDP-N-acetylmuramoyl-L-alanyl-D-glutamate → ADP + H+ + phosphate + UDP-N-acetylmuramoyl-L-alanyl-D-gamma-glutamyl-meso-2,6-diaminopimelate in the cytosol. UDP-N-acetylmuramoyl-L-alanyl-D-glutamyl-meso-2,6-diaminopimelate synthetase (EC 6.3.2.13), no gene assigned. MetaNetX MNXR5186.
- D-Alanyl-D-alanine + ATP + UDP-N-acetylmuramoyl-L-alanyl-D-gamma-glutamyl-meso-2,6-diaminopimelate → ADP + H+ + phosphate + UDP-N-acetylmuramoyl-L-alanyl-D-glutamyl-meso-2,6-diaminopimeloyl-D-alanyl-D-alanine in the cytosol. UDP-N-acetylmuramoyl-L-alanyl-D-glutamyl-meso-2,6-diaminopimeloyl-D-alanyl-D-alanine synthetase (EC 6.3.2.15), no gene assigned. MetaNetX MNXR5251.
- Farnesyl diphosphate + 8 Isopentenyl diphosphate → 8 Diphosphate + Undecaprenyl diphosphate in the cytosol. Undecaprenyl diphosphate synthase (EC 2.5.1.31), encoded by GMD5S_RS0200890. MetaNetX MNXR55990.

Genes: GMD5S_RS0207550, GMD5S_RS0201315, GMD5S_RS0207545, GMD5S_RS0207555, GMD5S_RS0207540, GMD5S_RS0201310, GMD5S_RS0205400, GMD5S_RS0206195, GMD5S_RS0209210, GMD5S_RS0206590, GMD5S_RS0206085, GMD5S_RS0207860, GMD5S_RS0206905, GMD5S_RS0200425, GMD5S_RS0206310, GMD5S_RS0200455, GMD5S_RS0205115, GMD5S_RS0205110, GMD5S_RS0207980, GMD5S_RS0204375, GMD5S_RS0200600, GMD5S_RS0200890